D-Glutamine and D-glutamate metabolism in Enterococcus faecalis V583
Subsystem of 226185.9 (emmamglass/PATHGENN), a genome-scale metabolic model of Enterococcus faecalis V583. It holds 3 reactions and 4 genes.
The model file names no subsystems; reactions are grouped by the subsystem or pathway that their identifiers have in BiGG, VMH, KEGG or MetaCyc, so a group may be only a fragment of its pathway.
The model names genes by KEGG entries, such as efa:EF1121. These are probably homologs, not this organism's own genes.

- L-Glutamate <-> D-Glutamate in the cytosol. Glutamate Racemase (EC 5.1.1.3), encoded by efa:EF1121.
- UDP-N-acetylmuramoyl-L-alanine + D-Glutamate + ATP -> UDP-N-acetylmuramoyl-L-alanyl-D-glutamate + ADP + Phosphate + H+ in the cytosol. UDP-N-acetylmuramoyl-L-alanine:D-glutamate ligase(ADP-forming) (EC 6.3.2.9), encoded by efa:EF0993.
- ATP + L-Alanine + UDP-MurNAc -> ADP + Phosphate + H+ + UDP-N-acetylmuramoyl-L-alanine in the cytosol. UDP-N-acetylmuramate:L-alanine ligase (ADP-forming) (EC 6.3.2.8), encoded by efa:EF1908 or metz:METMT2_0819.